Polyprenyl Metabolism in an organism or community that the file does not name
Subsystem of SRR9206473.asm1 (Gibbons-Lab/2021_microbiome_course_data), a genome-scale metabolic model of an organism or community that the file does not name. It holds 8 reactions and 4 genes.
The model file names no subsystems; reactions are grouped by the subsystem or pathway that their identifiers have in BiGG, VMH, KEGG or MetaCyc, so a group may be only a fragment of its pathway.

1. HMEDS
   2-C-methyl-D-erythritol 2,4-cyclodiphosphate + 2 Reduced ferredoxin -> 2 Oxidized ferredoxin + H2O + Hmbpp c  (cytosol)
   Genes: k141_716_52

2. HMEDR
   2 H+ + Hmbpp c + NADH -> H2O + Isopentenyl diphosphate + NAD+  (cytosol)
   Genes: k141_1218_159

3. DCPDPS
   Farnesyl diphosphate + 7 Isopentenyl diphosphate -> (E,E,E,E,E,E,E,Z,Z) Decaprenyl diphosphate + 7 Diphosphate  (cytosol)
   MetaNetX MNXR97190

4. UDPDPS2
   (E,E,E,E,E,E,E,Z,Z) Decaprenyl diphosphate + Isopentenyl diphosphate + H+ -> Diphosphate + Undecaprenyl diphosphate  (cytosol)
   Genes: k141_1537_36
   MetaNetX MNXR105053

5. Decaprenyl synthase, EC 2.5.1.91
   Farnesyl diphosphate + 7 Isopentenyl diphosphate -> All trans Decaprenyl diphosphate + 7 Diphosphate  (cytosol)
   Genes: k141_1537_36 or k141_367_8
   Rhea 27802, 27803; KEGG R09249; MetaNetX MNXR97778

6. Undecaprenyl-diphosphate synthase
   All trans Decaprenyl diphosphate + Isopentenyl diphosphate + H+ -> Diphosphate + Undecaprenyl diphosphate  (cytosol)
   Genes: k141_1537_36
   MetaNetX MNXR105052

7. IPDPUDCT
   Geranylgeranyl diphosphate + 7 Isopentenyl diphosphate + H+ -> 7 Diphosphate + Undecaprenyl diphosphate  (cytosol)
   Genes: k141_1537_36

8. 2C-methyl-D-erythritol 2,4 cyclodiphosphate dehydratase
   2-C-methyl-D-erythritol 2,4-cyclodiphosphate + H+ -> 1-hydroxy-2-methyl-2-(E)-butenyl 4-diphosphate + H2O  (cytosol)
   Genes: k141_716_52
   MetaNetX MNXR101447

Genes: k141_1537_36, k141_367_8, k141_1218_159, k141_716_52